Pantothenate and CoA biosynthesis - Streptomyces sp. JH002
KEGG pathway strj00770
Organism: Streptomyces sp. JH002 (Prokaryotes > Bacteria > Actinomycetota > Streptomyces)
Projected from a reference pathway through KEGG orthologs, so not all of it need apply to this organism.
Class: Metabolism > Metabolism of cofactors and vitamins

## Pantothenate biosynthesis, valine/L-aspartate => pantothenate (module M00119, complete in this genome)
1. L-Valine <=> 3-Methyl-2-oxobutanoic acid. L-Valine + 2-Oxoglutarate <=> 3-Methyl-2-oxobutanoic acid + L-Glutamate (R01214, EC 2.6.1.42). Catalysed by branched-chain amino acid aminotransferase: H7827_06280, H7827_26800.
2. 3-Methyl-2-oxobutanoic acid => 2-Dehydropantoate. 5,10-Methylenetetrahydrofolate + 3-Methyl-2-oxobutanoic acid + H2O <=> Tetrahydrofolate + 2-Dehydropantoate (R01226, EC 2.1.2.11). Catalysed by 3-methyl-2-oxobutanoate hydroxymethyltransferase: panB (H7827_22845).
3. 2-Dehydropantoate <=> (R)-Pantoate. (R)-Pantoate + NADP+ <=> 2-Dehydropantoate + NADPH + H+ (R02472, EC 1.1.1.169). Catalysed by 2-dehydropantoate 2-reductase: H7827_12305, H7827_14045.
4. New starting compound: L-Aspartate => beta-Alanine. L-Aspartate <=> beta-Alanine + CO2 (R00489, EC 4.1.1.11). Catalysed by aspartate 1-decarboxylase: H7827_05235.
5. (R)-Pantoate + beta-Alanine => Pantothenate. ATP + (R)-Pantoate + beta-Alanine <=> AMP + Diphosphate + Pantothenate (R02473, EC 6.3.2.1). Catalysed by pantoate--beta-alanine ligase: panC (H7827_16865).

## Coenzyme A biosynthesis, pantothenate => CoA (module M00120, complete in this genome)
1. Pantothenate => D-4'-Phosphopantothenate. ATP + Pantothenate <=> ADP + D-4'-Phosphopantothenate (R03018, EC 2.7.1.33). Catalysed by type I pantothenate kinase: coaA (H7827_18160); type III pantothenate kinase: H7827_16880.
2. D-4'-Phosphopantothenate => (R)-4'-Phosphopantothenoyl-L-cysteine. CTP + D-4'-Phosphopantothenate + L-Cysteine <=> CMP + Diphosphate + (R)-4'-Phosphopantothenoyl-L-cysteine (R04231, EC 6.3.2.5). Catalysed by phosphopantothenoylcysteine decarboxylase / phosphopantothenate---cysteine ligase: coaBC (H7827_27100).
3. (R)-4'-Phosphopantothenoyl-L-cysteine => Pantetheine 4'-phosphate. (R)-4'-Phosphopantothenoyl-L-cysteine <=> Pantetheine 4'-phosphate + CO2 (R03269, EC 4.1.1.36). Catalysed by phosphopantothenoylcysteine decarboxylase / phosphopantothenate---cysteine ligase: coaBC.
4. Pantetheine 4'-phosphate <=> Dephospho-CoA. ATP + Pantetheine 4'-phosphate <=> Diphosphate + Dephospho-CoA (R03035, EC 2.7.7.3). Catalysed by pantetheine-phosphate adenylyltransferase: coaD (H7827_06055).
5. Dephospho-CoA => CoA. ATP + Dephospho-CoA <=> ADP + CoA (R00130, EC 2.7.1.24). Catalysed by dephospho-CoA kinase: coaE (H7827_24050).

## Further reactions
* 3-Aminopropanal => beta-Alanine. 3-Aminopropanal + NAD+ + H2O <=> beta-Alanine + NADH + H+ (R00904, EC 1.2.1.3). Catalysed by aldehyde dehydrogenase (NAD+): H7827_10460.
* CoA + Apo-[acyl-carrier protein] => Acyl-carrier protein + Adenosine 3',5'-bisphosphate. CoA + Apo-[acyl-carrier protein] <=> Adenosine 3',5'-bisphosphate + Acyl-carrier protein (R01625, EC 2.7.8.7, 2.7.8.-). Catalysed by holo-[acyl-carrier protein] synthase: H7827_18170; enterobactin synthetase component D / holo-[acyl-carrier protein] synthase: H7827_12475; 4'-phosphopantetheinyl transferase: H7827_00690, H7827_20230.
* Acyl-carrier protein => Pantetheine 4'-phosphate + Apo-[acyl-carrier protein]. Acyl-carrier protein + H2O <=> Pantetheine 4'-phosphate + Apo-[acyl-carrier protein] (R01623, EC 3.1.4.14). Catalysed by [acyl-carrier-protein] phosphodiesterase: H7827_12480.
* Pyruvate => (S)-2-Acetolactate. (S)-2-Acetolactate + CO2 <=> 2 Pyruvate (R00226, EC 2.2.1.6). Catalysed by acetolactate synthase I/II/III large subunit: H7827_06345, H7827_12765; acetolactate synthase I/III small subunit: ilvN (H7827_06340).
* (S)-2-Acetolactate => (R)-2,3-Dihydroxy-3-methylbutanoate. (R)-2,3-Dihydroxy-3-methylbutanoate + NADP+ <=> (S)-2-Acetolactate + NADPH + H+ (R04439, EC 1.1.1.86). Catalysed by ketol-acid reductoisomerase: ilvC (H7827_06335).
* (R)-2,3-Dihydroxy-3-methylbutanoate => 3-Methyl-2-oxobutanoic acid. (R)-2,3-Dihydroxy-3-methylbutanoate <=> 3-Methyl-2-oxobutanoic acid + H2O (R04441, EC 4.2.1.9). Catalysed by dihydroxy-acid dehydratase: ilvD (H7827_17020).
* 5,6-Dihydrouracil => 3-Ureidopropionate. 5,6-Dihydrouracil + H2O <=> 3-Ureidopropionate (R02269, EC 3.5.2.2). Catalysed by dihydropyrimidinase: hydA (H7827_04185).
* 3-Ureidopropionate => beta-Alanine. 3-Ureidopropionate + H2O <=> beta-Alanine + CO2 + Ammonia (R00905, EC 3.5.1.6). Catalysed by beta-ureidopropionase: H7827_03825; beta-ureidopropionase / N-carbamoyl-L-amino-acid hydrolase: H7827_01875, H7827_19195.
* Pantetheine => Pantetheine 4'-phosphate. ATP + Pantetheine <=> ADP + Pantetheine 4'-phosphate (R02971, EC 2.7.1.33). Catalysed by type I pantothenate kinase: coaA; type III pantothenate kinase: H7827_16880.
* N-((R)-Pantothenoyl)-L-cysteine => (R)-4'-Phosphopantothenoyl-L-cysteine. ATP + N-((R)-Pantothenoyl)-L-cysteine <=> ADP + (R)-4'-Phosphopantothenoyl-L-cysteine (R04391, EC 2.7.1.33). Catalysed by type I pantothenate kinase: coaA; type III pantothenate kinase: H7827_16880.

## Other genes on the map
* /: holo-[acyl-carrier protein] synthase [EC:6.3.2.14 2.7.8.7]

## Modules complete in this genome
* Valine/isoleucine biosynthesis, pyruvate => valine / 2-oxobutanoate => isoleucine (M00019)
* Pantothenate biosynthesis, valine/L-aspartate => pantothenate (M00119)
* Coenzyme A biosynthesis, pantothenate => CoA (M00120)
